Trehalose Degradation I (Low Osmolarity) (SMP0355480, PW361279)

Organism: Escherichia coli O157:H7 str. EC4115
Category: Metabolite Pathway / Metabolic
Propagated by homology from SMP0002109

Description
In E.coli, trehalose can be only synthesized with high osmolarity, and if the osmolarity is low, then the source of trehalose can be only obtained from external via transportation with trehalose PTS permease. However, sugar can be degraded with both low or high osmolarity in E.coli. Glucokinase can phosphorylate free gluocose into glucose-6-phosphate and both glucose-6-phosphate moieties enter glycolysis.

References
PMID 8083158, PMID 7610040, PMID 9278503, PMID 9023215, PMID 9205837, PMID 2457575, PMID 2411636, PMID 2960675, PMID 7608078, PMID 8764513